BiGGr 562_48252: Inorganic Ion Transport and Metabolism
Organism: Escherichia coli (genome 562.48252)
68 reactions and 68 genes.
The model file names no subsystems; reactions are grouped by the subsystem or pathway that their identifiers have in BiGG, VMH, KEGG or MetaCyc, so a group may be only a fragment of its pathway.

1. sulfate transport via ABC system (periplasm), EC 3.6.3.25
   ATP(4-) [cytosol] + H2O [cytosol] + sulfate [periplasm] → ADP(3-) [cytosol] + hydron [cytosol] + phosphate [cytosol] + sulfate [cytosol]
   Genes: (JPFDGIID_01354 and JPFDGIID_01353 and JPFDGIID_01355 and JPFDGIID_01352) or (JPFDGIID_03183 and JPFDGIID_03182 and JPFDGIID_03184) or (JPFDGIID_01355 and JPFDGIID_01354 and JPFDGIID_01353 and JPFDGIID_04485)

2. nitrite transport in via proton symport, reversible (periplasm)
   hydron [periplasm] + nitrite [periplasm] ⇌ hydron [cytosol] + nitrite [cytosol]
   Genes: JPFDGIID_02741 or JPFDGIID_00382

3. chloride transport out via proton antiport (2:1) (periplasm)
   2 chloride [periplasm] + hydron [cytosol] → 2 chloride [cytosol] + hydron [periplasm]
   Genes: JPFDGIID_03761

4. potassium transport in via proton symport (periplasm)
   hydron [periplasm] + potassium(1+) [periplasm] → hydron [cytosol] + potassium(1+) [cytosol]
   Genes: (JPFDGIID_04604 and JPFDGIID_02664 and JPFDGIID_00448) or JPFDGIID_02716 or JPFDGIID_04705

5. selenate glutathione reductase
   4 glutathionate(1-) + 2 hydron + selenite(2-) → selenodiglutathione(2-) + glutathione disulfide(2-) + 3 H2O  (cytosol)
   Rhea 34903

6. selenate glutathione reductase II
   selenodiglutathione(2-) + hydron + NADPH(4-) → glutathioselenol(1-) + glutathionate(1-) + NADP(3-)  (cytosol)
   Rhea 34927

7. selenate glutathione reductase III
   glutathioselenol(1-) + NADPH(4-) → glutathionate(1-) + NADP(3-) + selanide  (cytosol)
   Rhea 34931

8. arsenate reductase, EC 1.20.4.1
   arsenate(3-) + 2 glutathionate(1-) → arsenite(3-) + glutathione disulfide(2-) + H2O  (cytosol)
   Genes: JPFDGIID_01289

9. magnesium (Mg+2) transport in/out via proton antiport (periplasm)
   2 hydron [cytosol] + magnesium(2+) [periplasm] ⇌ 2 hydron [periplasm] + magnesium(2+) [cytosol]

10. aerobactin secretion (to periplasm)
   aerobactinate(3-) [cytosol] + hydron [periplasm] → aerobactinate(3-) [periplasm] + hydron [cytosol]

11. enterochelin transport (secretion periplasm)
   enterobactin [periplasm] + hydron [periplasm] → enterobactin [extracellular space] + hydron [cytosol]
   Genes: JPFDGIID_00687

12. ferroxidase, EC 1.16.3.1
   4 iron(2+) + 4 hydron + dioxygen → 4 iron(3+) + 2 H2O  (periplasm)
   Genes: JPFDGIID_03794 or JPFDGIID_00414
   Rhea 11148

13. iron (III) transport via ABC system (periplasm to cytoplasm), EC 3.6.3.30
   ATP(4-) [cytosol] + iron(3+) [periplasm] + H2O [cytosol] → ADP(3-) [cytosol] + iron(3+) [cytosol] + hydron [cytosol] + phosphate [cytosol]

14. cadmium (Cd+2) transport out via proton antiport (periplasm)
   cadmium(2+) [cytosol] + hydron [periplasm] → cadmium(2+) [periplasm] + hydron [cytosol]
   Genes: JPFDGIID_04487 or JPFDGIID_03195

15. cadmium (+2) transport in via permease (no H+)
   cadmium(2+) [periplasm] → cadmium(2+) [cytosol]
   Genes: JPFDGIID_00680

16. Cadmium (Cd+2) ABC transporter (periplasm), EC 3.6.3.3, 3.6.3.46
   ATP(4-) [cytosol] + cadmium(2+) [cytosol] + H2O [cytosol] → ADP(3-) [cytosol] + cadmium(2+) [periplasm] + hydron [cytosol] + phosphate [cytosol]
   Genes: JPFDGIID_00281

17. iron (II) transport in via proton symport (periplasm)
   iron(2+) [periplasm] + hydron [periplasm] → iron(2+) [cytosol] + hydron [cytosol]
   Genes: JPFDGIID_01384

18. iron (Fe+2) transport out via proton antiport (periplasm)
   iron(2+) [cytosol] + hydron [periplasm] → iron(2+) [periplasm] + hydron [cytosol]
   Genes: JPFDGIID_04487

19. iron (II) transport via ABC system (periplasm)
   ATP(4-) [cytosol] + iron(2+) [periplasm] + H2O [cytosol] → ADP(3-) [cytosol] + iron(2+) [cytosol] + hydron [cytosol] + phosphate [cytosol]
   Genes: JPFDGIID_00344

20. iron (+2) transport in via permease (no H+)
   iron(2+) [periplasm] → iron(2+) [cytosol]
   Genes: JPFDGIID_00680

21. sodium proton antiporter (H:NA is 1.5) (periplasm)
   3 hydron [periplasm] + 2 sodium(1+) [cytosol] → 3 hydron [cytosol] + 2 sodium(1+) [periplasm]
   Genes: JPFDGIID_02788

22. calcium / sodium antiporter (1:1)
   calcium(2+) [cytosol] + sodium(1+) [periplasm] ⇌ calcium(2+) [periplasm] + sodium(1+) [cytosol]
   Genes: JPFDGIID_00534

23. sodium proton antiporter (H:NA is 2) (periplasm)
   2 hydron [periplasm] + sodium(1+) [cytosol] → 2 hydron [cytosol] + sodium(1+) [periplasm]
   Genes: JPFDGIID_03905

24. sodium transport out via proton antiport (cytoplasm to periplasm)
   hydron [periplasm] + sodium(1+) [cytosol] → hydron [cytosol] + sodium(1+) [periplasm]
   Genes: JPFDGIID_03099 or JPFDGIID_02749

25. zinc (Zn+2) transport out via proton antiport (periplasm)
   hydron [periplasm] + zinc(2+) [cytosol] → hydron [cytosol] + zinc(2+) [periplasm]
   Genes: JPFDGIID_04487 or JPFDGIID_03195

26. zinc (Zn+2) transport via ABC system (periplasm), EC 3.6.3.5
   ATP(4-) [cytosol] + H2O [cytosol] + zinc(2+) [periplasm] → ADP(3-) [cytosol] + hydron [cytosol] + phosphate [cytosol] + zinc(2+) [cytosol]
   Genes: JPFDGIID_02029 and JPFDGIID_02030 and JPFDGIID_02031

27. Zinc (Zn+2) ABC transporter, efflux (periplasm), EC 3.6.3.5
   ATP(4-) [cytosol] + H2O [cytosol] + zinc(2+) [cytosol] → ADP(3-) [cytosol] + hydron [cytosol] + phosphate [cytosol] + zinc(2+) [periplasm]
   Genes: JPFDGIID_00281

28. zinc transport in via permease (no H+)
   zinc(2+) [periplasm] → zinc(2+) [cytosol]
   Genes: JPFDGIID_00680

29. potassium transport out via proton antiport (periplasm)
   hydron [periplasm] + potassium(1+) [cytosol] → hydron [cytosol] + potassium(1+) [periplasm]
   Genes: JPFDGIID_00400 or JPFDGIID_03868 or JPFDGIID_02749 or JPFDGIID_03099

30. Potassium ABC transporter (periplasm), EC 3.6.3.10, 3.6.3.12
   ATP(4-) [cytosol] + H2O [cytosol] + potassium(1+) [periplasm] → ADP(3-) [cytosol] + hydron [cytosol] + potassium(1+) [cytosol] + phosphate [cytosol]
   Genes: JPFDGIID_03256 and JPFDGIID_03257 and JPFDGIID_03258

31. mercury (Hg+2) transport out via proton antiport (periplasm)
   hydron [periplasm] + mercury(2+) [cytosol] → hydron [cytosol] + mercury(2+) [periplasm]
   Genes: JPFDGIID_04487

32. sulfate transport in via proton symport (periplasm to cytoplasm)
   hydron [periplasm] + sulfate [periplasm] → hydron [cytosol] + sulfate [cytosol]
   Genes: JPFDGIID_01363

33. Cuprous Oxidase (Cu+1), EC 1.16.3
   4 copper(1+) + 4 hydron + dioxygen → 4 copper(2+) + 2 H2O  (periplasm)
   Genes: JPFDGIID_03794
   Rhea 30083

34. copper transport in via permease (no H+)
   copper(2+) [periplasm] → copper(2+) [cytosol]
   Genes: JPFDGIID_00680

35. Copper (Cu+2) ABC transporter (periplasm), EC 3.6.3, 3.6.3.4
   ATP(4-) [cytosol] + copper(2+) [cytosol] + H2O [cytosol] → ADP(3-) [cytosol] + copper(2+) [periplasm] + hydron [cytosol] + phosphate [cytosol]
   Genes: JPFDGIID_00281

36. cobalt (Co+2) transport out via proton antiport (periplasm)
   cobalt(2+) [cytosol] + hydron [periplasm] → cobalt(2+) [periplasm] + hydron [cytosol]
   Genes: JPFDGIID_03195 or JPFDGIID_04487

37. cobalt transport in via permease (no H+)
   cobalt(2+) [periplasm] → cobalt(2+) [cytosol]
   Genes: JPFDGIID_00680 or JPFDGIID_04638

38. Cobalt (Co+2) ABC transporter (periplasm)
   ATP(4-) [cytosol] + cobalt(2+) [cytosol] + H2O [cytosol] → ADP(3-) [cytosol] + cobalt(2+) [periplasm] + hydron [cytosol] + phosphate [cytosol]
   Genes: JPFDGIID_00281

39. calcium (Ca+2) transport out via proton antiport (periplasm)
   calcium(2+) [cytosol] + hydron [periplasm] → calcium(2+) [periplasm] + hydron [cytosol]
   Genes: JPFDGIID_02749

40. nickle (Ni+2) transport out via proton antiport (periplasm)
   hydron [periplasm] + nickel(2+) [cytosol] → hydron [cytosol] + nickel(2+) [periplasm]
   Genes: JPFDGIID_04487 or JPFDGIID_03195

41. nickel transport via ABC system (uptake, periplasm), EC 3.6.3.24
   ATP(4-) [cytosol] + H2O [cytosol] + nickel(2+) [periplasm] → ADP(3-) [cytosol] + hydron [cytosol] + nickel(2+) [cytosol] + phosphate [cytosol]
   Genes: (JPFDGIID_00270 and JPFDGIID_00274 and JPFDGIID_00271 and JPFDGIID_00273 and JPFDGIID_00272) or JPFDGIID_04135

42. Nickle (Ni+2) ABC transporter (periplasm), EC 3.6.3.24
   ATP(4-) [cytosol] + H2O [cytosol] + nickel(2+) [cytosol] → ADP(3-) [cytosol] + hydron [cytosol] + nickel(2+) [periplasm] + phosphate [cytosol]
   Genes: JPFDGIID_00281

43. nickel (+2) transport in via permease (no H+)
   nickel(2+) [periplasm] → nickel(2+) [cytosol]
   Genes: JPFDGIID_04638

44. manganese (Mn+2) transport out via proton antiport (periplasm)
   hydron [periplasm] + manganese(2+) [cytosol] → hydron [cytosol] + manganese(2+) [periplasm]
   Genes: JPFDGIID_04487 or JPFDGIID_03195

45. manganese transport in via permease (no H+)
   manganese(2+) [periplasm] → manganese(2+) [cytosol]
   Genes: JPFDGIID_00680

46. phosphate reversible transport via symport (periplasm)
   hydron [periplasm] + phosphate [periplasm] → hydron [cytosol] + phosphate [cytosol]
   Genes: JPFDGIID_00253 or JPFDGIID_00735

47. nitrate transport in via nitrite antiport (periplasm)
   nitrite [cytosol] + nitrate [periplasm] → nitrite [periplasm] + nitrate [cytosol]
   Genes: JPFDGIID_02741 or JPFDGIID_02466

48. Enterochelin Esterase, EC 3.1.1
   enterobactin + 3 H2O → 3 N-(2,3-dihydroxybenzoyl)-L-serinate + 3 hydron  (cytosol)
   Genes: JPFDGIID_03356
   Rhea 28018

49. Copper (Cu +1) ABC transporter (periplasm), EC 3.6.3.54
   ATP(4-) [cytosol] + copper(1+) [cytosol] + H2O [cytosol] → ADP(3-) [cytosol] + copper(1+) [periplasm] + hydron [cytosol] + phosphate [cytosol]
   Genes: JPFDGIID_03437

50. Mercury (Hg+2) ABC transporter (periplasm)
   ATP(4-) [cytosol] + H2O [cytosol] + mercury(2+) [cytosol] → ADP(3-) [cytosol] + hydron [cytosol] + mercury(2+) [periplasm] + phosphate [cytosol]
   Genes: JPFDGIID_00281

51. silver transport out via proton antiport
   silver(1+) [cytosol] + hydron [extracellular space] → silver(1+) [extracellular space] + hydron [cytosol]
   Genes: JPFDGIID_03371 and JPFDGIID_03369 and JPFDGIID_03370 and JPFDGIID_03368

52. ammonia reversible transport (periplasm)
   ammonium [periplasm] ⇌ ammonium [cytosol]
   Genes: JPFDGIID_03468

53. phosphate transport via ABC system (uptake, periplasm), EC 3.6.3.27
   ATP(4-) [cytosol] + H2O [cytosol] + phosphate [periplasm] → ADP(3-) [cytosol] + hydron [cytosol] + 2 phosphate [cytosol]
   Genes: JPFDGIID_04727 and JPFDGIID_04725 and JPFDGIID_04724 and JPFDGIID_04726

54. tungstate transport via ABC system (periplasm), EC 3.6.3.55
   ATP(4-) [cytosol] + H2O [cytosol] + tungstate [periplasm] → ADP(3-) [cytosol] + hydron [cytosol] + phosphate [cytosol] + tungstate [cytosol]
   Genes: JPFDGIID_03183 and JPFDGIID_03182 and JPFDGIID_03184

55. molybdate transport via ABC system (periplasm), EC 3.6.3.29
   ATP(4-) [cytosol] + H2O [cytosol] + molybdate [periplasm] → ADP(3-) [cytosol] + hydron [cytosol] + molybdate [cytosol] + phosphate [cytosol]
   Genes: (JPFDGIID_03183 and JPFDGIID_03182 and JPFDGIID_03184) or (JPFDGIID_01355 and JPFDGIID_01354 and JPFDGIID_01353 and JPFDGIID_04485) or (JPFDGIID_01352 and JPFDGIID_01355 and JPFDGIID_01354 and JPFDGIID_01353)

56. Magnesium (Mg+2) ABC transporter (ubtake, periplasm), EC 3.6.3.2
   ATP(4-) [cytosol] + H2O [cytosol] + magnesium(2+) [periplasm] → ADP(3-) [cytosol] + hydron [cytosol] + magnesium(2+) [cytosol] + phosphate [cytosol]
   Genes: JPFDGIID_04135

57. magnesium (+2) transport in via diffusion
   magnesium(2+) [periplasm] → magnesium(2+) [cytosol]
   Genes: JPFDGIID_04638

58. selenatenate transport via ABC system (periplasm)
   ATP(4-) [cytosol] + H2O [cytosol] + selenate [periplasm] → ADP(3-) [cytosol] + hydron [cytosol] + phosphate [cytosol] + selenate [cytosol]
   Genes: (JPFDGIID_01354 and JPFDGIID_01355 and JPFDGIID_01352 and JPFDGIID_01353) or (JPFDGIID_01354 and JPFDGIID_01355 and JPFDGIID_04485 and JPFDGIID_01353)

59. selenate reductase
   menaquinol-8 + selenate → H2O + menaquinone-8 + selenite(2-)  (cytosol)
   Genes: JPFDGIID_02306 and JPFDGIID_02305 and JPFDGIID_02307 and JPFDGIID_02308
   Rhea 34939

60. chloride ion transport in via diffusion (periplasm)
   chloride [periplasm] → chloride [cytosol]
   Genes: JPFDGIID_02303

61. phosphate export via facillated diffusion (periplasm)
   phosphate [cytosol] → phosphate [periplasm]
   Genes: JPFDGIID_04363

62. aminoalkylphosphonate N-acetyltransferase
   acetyl-CoA(4-) + (aminomethyl)phosphonate(1-) → (acetamidomethyl)phosphonate(1-) + coenzyme A(4-)  (cytosol)
   Genes: JPFDGIID_04288
   Rhea 51428

63. selenite ABC transporter (periplasm)
   ATP(4-) [cytosol] + H2O [cytosol] + selenite(2-) [periplasm] → ADP(3-) [cytosol] + hydron [cytosol] + phosphate [cytosol] + selenite(2-) [cytosol]
   Genes: (JPFDGIID_01354 and JPFDGIID_01355 and JPFDGIID_01352 and JPFDGIID_01353) or (JPFDGIID_01354 and JPFDGIID_01355 and JPFDGIID_04485 and JPFDGIID_01353)

64. o2 transport via diffusion (periplasm)
   dioxygen [periplasm] ⇌ dioxygen [cytosol]
   Genes: none (spontaneous)

65. Hydrogen sulfide oxidation
   hydrogen sulfide + 2 dioxygen → 2 hydron + sulfate  (cytosol)

66. NO transport (diffusion)
   nitric oxide [periplasm] ⇌ nitric oxide [cytosol]
   Genes: none (spontaneous)

67. nitrious oxide transport (diffusion)
   dinitrogen oxide [periplasm] ⇌ dinitrogen oxide [cytosol]
   Genes: none (spontaneous)

68. SO2 transport via diffusion (periplasm)
   sulfur dioxide [periplasm] ⇌ sulfur dioxide [cytosol]
   Genes: none (spontaneous)

Genes: JPFDGIID_01354, JPFDGIID_01353, JPFDGIID_01355, JPFDGIID_01352, JPFDGIID_03183, JPFDGIID_03182, JPFDGIID_03184, JPFDGIID_04485, JPFDGIID_04604, JPFDGIID_02664, JPFDGIID_00448, JPFDGIID_02716, JPFDGIID_04705, JPFDGIID_00344, JPFDGIID_03356, JPFDGIID_00687, JPFDGIID_03437, JPFDGIID_00281, JPFDGIID_03794, JPFDGIID_00414, JPFDGIID_03371, JPFDGIID_03369, JPFDGIID_03370, JPFDGIID_03368, JPFDGIID_04487, JPFDGIID_03195, JPFDGIID_02029, JPFDGIID_02030, JPFDGIID_02031, JPFDGIID_01384, JPFDGIID_03256, JPFDGIID_03257, JPFDGIID_03258, JPFDGIID_02788, JPFDGIID_03905, JPFDGIID_03468, JPFDGIID_02741, JPFDGIID_00382, JPFDGIID_02466, JPFDGIID_04727, JPFDGIID_04725, JPFDGIID_04724, JPFDGIID_04726, JPFDGIID_00270, JPFDGIID_00274, JPFDGIID_00271, JPFDGIID_00273, JPFDGIID_00272, JPFDGIID_04135, JPFDGIID_01289, JPFDGIID_00400, JPFDGIID_03868, JPFDGIID_02749, JPFDGIID_03099, JPFDGIID_01363, JPFDGIID_00680, JPFDGIID_04638, JPFDGIID_00534, JPFDGIID_03761, JPFDGIID_02306, JPFDGIID_02305, JPFDGIID_02307, JPFDGIID_02308, JPFDGIID_00253, JPFDGIID_00735, JPFDGIID_02303, JPFDGIID_04363, JPFDGIID_04288